# Galactose metabolism - Bifidobacterium bifidum PRL2010
KEGG pathway bbp00052
Organism: Bifidobacterium bifidum PRL2010 (Prokaryotes > Bacteria > Actinomycetota > Bifidobacterium)
Projected from a reference pathway through KEGG orthologs, so not all of it need apply to this organism.
Class: Metabolism > Carbohydrate metabolism

[Galactose degradation, Leloir pathway, galactose => alpha-D-glucose-1P (module M00632, complete in this genome)]
1. D-Galactose <=> alpha-D-Galactose (R10619, EC 5.1.3.3). Catalysed by aldose 1-epimerase: BBPR_0584.
2. alpha-D-Galactose => alpha-D-Galactose 1-phosphate. ATP + alpha-D-Galactose <=> ADP + alpha-D-Galactose 1-phosphate (R01092, EC 2.7.1.6). Catalysed by galactokinase: galK (BBPR_0407).
3. alpha-D-Galactose 1-phosphate + UDP-glucose <=> UDP-alpha-D-galactose + D-Glucose 1-phosphate. UDP-glucose + alpha-D-Galactose 1-phosphate <=> D-Glucose 1-phosphate + UDP-alpha-D-galactose (R00955, EC 2.7.7.12). Catalysed by UDPglucose--hexose-1-phosphate uridylyltransferase: galT (BBPR_0406), galT2 (BBPR_1051).
4. UDP-alpha-D-galactose <=> UDP-glucose. UDP-glucose <=> UDP-alpha-D-galactose (R00291, EC 5.1.3.2). Catalysed by UDP-glucose 4-epimerase: galE (BBPR_1050), galE (BBPR_1456).

[Further reactions]
* UDP-alpha-D-galactose <=> UDP-alpha-D-galactofuranose (R00505, EC 5.4.99.9). Catalysed by UDP-galactopyranose mutase: gif (BBPR_1742).
* Galactitol => Galactitol 1-phosphate. Galactitol + Protein N(pi)-phospho-L-histidine <=> Galactitol 1-phosphate + Protein histidine (R05570, EC 2.7.1.200). Catalysed by galactitol PTS system EIIC component: BBPR_0366.
* Lactose => alpha-D-Glucose + D-Galactose. Lactose + H2O <=> alpha-D-Glucose + D-Galactose (R01678, EC 3.2.1.23). Catalysed by beta-galactosidase: ebgA (BBPR_0150), lacZ (BBPR_0482), lacZ6 (BBPR_1460).
* alpha-D-Glucose <=> alpha-D-Glucose 6-phosphate. ATP + alpha-D-Glucose <=> ADP + alpha-D-Glucose 6-phosphate (R01786, EC 2.7.1.2). Catalysed by glucokinase: BBPR_1054, glk (BBPR_1416).
* Galactan => D-Galactose. Galactan + H2O <=> D-Galactose + Galactan (R01105, EC 3.2.1.23). Catalysed by beta-galactosidase: ebgA, lacZ, lacZ6; beta-galactosidase: BBPR_0164, lacZ5 (BBPR_1355).
* alpha-D-Galactosyl-(1->3)-1D-myo-inositol <=> D-Galactose + myo-Inositol. alpha-D-Galactosyl-(1->3)-1D-myo-inositol + H2O <=> myo-Inositol + D-Galactose (R01194, EC 3.2.1.22). Catalysed by alpha-galactosidase: BBPR_1815.
* Raffinose => Sucrose. Raffinose + H2O <=> D-Galactose + Sucrose (R01103, EC 3.2.1.22). Catalysed by alpha-galactosidase: BBPR_1815.
* Sucrose => D-Glucose + D-Fructose. Sucrose + H2O <=> D-Fructose + D-Glucose (R00801, EC 3.2.1.20). Catalysed by alpha-glucosidase: agl2 (BBPR_1390).
* Melibiose => D-Galactose + D-Glucose. Melibiose + H2O <=> D-Galactose + D-Glucose (R01101, EC 3.2.1.22). Catalysed by alpha-galactosidase: BBPR_1815.
* Stachyose => D-Galactose + Raffinose. Stachyose + H2O <=> Raffinose + D-Galactose (R03634, EC 3.2.1.22). Catalysed by alpha-galactosidase: BBPR_1815.
* D-Gal alpha 1->6D-Gal alpha 1->6D-Glucose => Melibiose + D-Galactose. D-Gal alpha 1->6D-Gal alpha 1->6D-Glucose + H2O <=> D-Galactose + Melibiose (R05549, EC 3.2.1.22). Catalysed by alpha-galactosidase: BBPR_1815.
* D-Glucose 1-phosphate <=> UDP-glucose. UTP + D-Glucose 1-phosphate <=> Diphosphate + UDP-glucose (R00289, EC 2.7.7.9). Catalysed by UTP--glucose-1-phosphate uridylyltransferase: ugpA (BBPR_0976).
* D-Glucose 1-phosphate <=> alpha-D-Glucose 6-phosphate (R00959, EC 5.4.2.2). Catalysed by phosphoglucomutase: pgm (BBPR_1512).
* 3-beta-D-Galactosyl-sn-glycerol <=> Glycerol + D-Galactose. 3-beta-D-Galactosyl-sn-glycerol + H2O <=> D-Galactose + Glycerol (R01104, EC 3.2.1.22). Catalysed by alpha-galactosidase: BBPR_1815.
* Epimelibiose <=> D-Mannose + D-Galactose. Epimelibiose + H2O <=> D-Mannose + D-Galactose (R01329, EC 3.2.1.22). Catalysed by alpha-galactosidase: BBPR_1815.
* Melibiitol <=> D-Sorbitol + D-Galactose. Melibiitol + H2O <=> D-Sorbitol + D-Galactose (R02926, EC 3.2.1.22). Catalysed by alpha-galactosidase: BBPR_1815.

[Modules complete in this genome]
* Galactose degradation, Leloir pathway, galactose => alpha-D-glucose-1P (M00632)
* UDP-Gal biosynthesis, Gal => UDP-Gal (M00554)
* UDP-Galf biosynthesis, UDP-Glc => UDP-Galf (M01004)
